Transport, Outer Membrane Porin in an organism or community that the file does not name
Subsystem of GCF_001406695.1 (pascalaldo/bigg_models_data), a genome-scale metabolic model of an organism or community that the file does not name. It holds 58 reactions and 2 genes.
The model file names no subsystems; reactions are grouped by the subsystem or pathway that their identifiers have in BiGG, VMH, KEGG or MetaCyc, so a group may be only a fragment of its pathway.

reaction | equation | compartment | EC | gene rule | PMID
FE2tex: Iron (II) transport via diffusion (extracellular to periplasm) | Fe2+ [extracellular space] <=> Fe2+ [periplasm] | several | - | CLOINNGCF_001406695_07605 | -
H2Otex: H2O transport via diffusion (extracellular to periplasm) | H2O [extracellular space] <=> H2O [periplasm] | several | - | none (spontaneous) | -
MG2tex: Magnesium (Mg+2) transport via diffusion (extracellular to periplasm) | Magnesium [extracellular space] <=> Magnesium [periplasm] | several | - | CLOINNGCF_001406695_06965 | -
NH4tex: Ammonia transport via diffusion (extracellular to periplasm) | Ammonium [extracellular space] <=> Ammonium [periplasm] | several | - | none (spontaneous) | -
O2tex: Oxygen transport via diffusion (extracellular to periplasm) | O2 [extracellular space] <=> O2 [periplasm] | several | - | none (spontaneous) | -
Boundary reactions, extracellular space, both ways: (S)-Propane-1,2-diol; Meso-2,6-Diaminoheptanedioate; 4-Aminobutanoate; Acetaldehyde; N-Acetyl-D-glucosamine; Adenine; N-Acetyl-D-glucosamine(anhydrous)N-Acetylmuramic acid; Arsenite; L-Aspartate; Cadmium; Cys Gly; Choline; Cellobiose; Chloride; Chloramphenicol; L-Carnitine; Hydrogen cyanide; L-Cysteine; Dimethyl sulfoxide; Dimethyl sulfide; D-Fructose; D Galactosamine C6H13NO5; L-Galactonate; D-Glucuronate; L-Glutamine; Glycine betaine; Glycerol 3-phosphate; L-Isoleucine; Potassium; L-alanine-L-glutamate; L-Leucine; L-Malate; 2(alpha-D-Mannosyl)-D-glycerate; D-Mannose; L-Methionine; D-Mannitol; NMN; Nitrate; L-Prolinylglycine; L-Proline; Putrescine; D-Ribose; Selenate; Selenite; Sulfate; Spermidine; Sucrose; Thiocyanate; Tetrathionate; Thiamin; L-Threonine; Trehalose; D-Xylose.